Fructose and mannose metabolism in Acholeplasma brassicae
Subsystem of KBase model GCF_000967915.1, a genome-scale metabolic model of Acholeplasma brassicae. It holds 5 reactions and 5 genes.
The model file names no subsystems; reactions are grouped by the subsystem or pathway that their identifiers have in BiGG, VMH, KEGG or MetaCyc, so a group may be only a fragment of its pathway.

1. D-Fructose 1-phosphate D-glyceraldehyde-3-phosphate-lyase, EC 4.1.2.13
   D-fructose-1-phosphate ⇌ Glycerone-phosphate + D-Glyceraldehyde  (cytosol)
   Genes: BN853_RS08415

2. L-Rhamnulose-1-phosphate lactaldehyde-lyase, EC 4.1.2.19
   L-Rhamnulose 1-phosphate ⇌ Glycerone-phosphate + L-Lactaldehyde  (cytosol)
   Genes: BN853_RS00440

3. L-Rhamnose ketol-isomerase, EC 5.3.1.14
   L-Rhamnose ⇌ L-Rhamnulose  (cytosol)
   Genes: BN853_RS00435

4. ATP:L-rhamnulose 1-phosphotransferase, EC 2.7.1.5
   ATP + L-Rhamnulose ⇌ ADP + H+ + L-Rhamnulose 1-phosphate  (cytosol)
   Genes: BN853_RS00430

5. D-Mannose 6-phosphate 1,6-phosphomutase, EC 5.4.2.8
   D-mannose-6-phosphate ⇌ D-Mannose1-phosphate  (cytosol)
   Genes: BN853_RS04390

Genes: BN853_RS00430, BN853_RS08415, BN853_RS00435, BN853_RS00440, BN853_RS04390